One subsystem of C_beijerinckii_791 (DriesClose/Validation-PaRMMoSaHN), a genome-scale metabolic model of an organism or community that the file does not name: 3 reactions and 3 genes.

1. Acetyl-CoA:acetyl-CoA C-acetyltransferase, EC 2.3.1.16, 2.3.1.9
   2 Acetyl-CoA <-> CoA + Acetoacetyl-CoA  (cytosol)
   Genes: HFBJIN_02335 or HFBJIN_18645
   KEGG R00238; MetaNetX MNXR95194

2. butanoyl-CoA:acetyl-CoA C-butanoyltransferase, EC 2.3.1.9, 2.3.1.16
   Acetyl-CoA + Butyryl-CoA <-> CoA + 3-Oxohexanoyl-CoA  (cytosol)
   Genes: HFBJIN_02335 or HFBJIN_18645
   KEGG R01177; MetaNetX MNXR95196

3. ATP:(R)-glycerate 2-phosphotransferase, EC 2.7.1.31
   ATP + Glycerate -> H+ + ADP + 2-Phospho-D-glycerate  (cytosol)
   Genes: HFBJIN_22815
   KEGG R08572; MetaNetX MNXR100329

Genes: HFBJIN_02335, HFBJIN_18645, HFBJIN_22815

Subsystem: 2-deoxy-D-ribose degradation II